Pentose phosphate pathway in Oscillatoria acuminata PCC 6304
Subsystem of Path2Models BMID000000142052, a genome-scale metabolic model of Oscillatoria acuminata PCC 6304. It holds 23 reactions and 21 genes.
The model assigns no subsystems; reactions are grouped by the KEGG pathway of their KEGG reaction, so a group may be only a fragment of its pathway. Arrows are two-way because the pipeline did not curate directions.

- D-fructofuranose 1,6-bisphosphate(4-) ⇌ D-glyceraldehyde 3-phosphate + glycerone phosphate in the intracellular. D-fructose-1,6-bisphosphate D-glyceraldehyde-3-phosphate-lyase (glycerone-phosphate-forming) (EC 4.1.2.13), encoded by Oscil6304_1402 or Oscil6304_2691.
- pyruvate + D-glyceraldehyde 3-phosphate ⇌ 2-dehydro-3-deoxy-6-phosphonato-D-gluconate(3-) in the intracellular. 2-dehydro-3-deoxy-D-gluconate-6-phosphate D-glyceraldehyde-3-phosphate-lyase (EC 4.1.2.-, 4.1.2.14), encoded by Oscil6304_0314.
- D-glyceraldehyde 3-phosphate + acetaldehyde ⇌ 2-deoxy-D-ribofuranose 5-phosphate(2-) in the intracellular. 2-deoxy-D-ribose-5-phosphate acetaldehyde-lyase (D-glyceraldehyde-3-phosphate-forming) (EC 4.1.2.4), encoded by Oscil6304_4918.
- H(+) + 2-deoxy-D-ribofuranose 5-phosphate(2-) + ADP ⇌ ATP + Deoxyribose in the intracellular. R02750 (EC 2.7.1.15), encoded by Oscil6304_3191.
- sedoheptulose 7-phosphate(2-) + D-glyceraldehyde 3-phosphate ⇌ D-xylulose 5-phosphate(2-) + D-ribose 5-phosphate in the intracellular. Sedoheptulose-7-phosphate:D-glyceraldehyde-3-phosphate glycolaldehyde transferase (EC 2.2.1.1), encoded by Oscil6304_3599.
- H(+) + AMP + 5-phosphoribosyl diphosphate ⇌ ATP + D-ribose 5-phosphate in the intracellular. ATP:D-ribose-5-phosphate diphosphotransferase (EC 2.7.6.1), encoded by Oscil6304_1809.
- H(+) + ADP + D-ribose 5-phosphate ⇌ ATP + beta-D-ribose in the intracellular. ATP:D-ribose 5-phosphotransferase (EC 2.7.1.15), encoded by Oscil6304_3191.
- D-ribulose 5-phosphate(2-) ⇌ D-ribose 5-phosphate in the intracellular. D-ribose-5-phosphate aldose-ketose-isomerase (EC 5.3.1.20, 5.3.1.6), encoded by Oscil6304_0914.
- D-xylulose 5-phosphate(2-) ⇌ D-ribulose 5-phosphate(2-) in the intracellular. D-Ribulose-5-phosphate 3-epimerase (EC 5.1.3.1), encoded by Oscil6304_4247.
- CO(2) + D-ribulose 5-phosphate(2-) + NADPH ⇌ 6-phosphonatooxy-D-gluconate + NADP(+) in the intracellular. 6-phospho-D-gluconate:NADP+ 2-oxidoreductase (decarboxylating) (EC 1.1.1.-, 1.1.1.44), encoded by Oscil6304_4847.
- H2O + 6-O-phosphono-D-glucono-1,5-lactone ⇌ H(+) + 6-phosphonatooxy-D-gluconate in the intracellular. 6-Phospho-D-glucono-1,5-lactone lactonohydrolase (EC 3.1.1.31), encoded by Oscil6304_4757.
- H(+) + 6-phosphonatooxy-D-gluconate + ADP ⇌ ATP + D-gluconate in the intracellular. ATP:D-Gluconate 6-phosphotransferase (EC 2.7.1.12), encoded by Oscil6304_5946.
- H(+) + 6-O-phosphono-D-glucono-1,5-lactone + NADPH ⇌ NADP(+) + beta-D-glucose 6-phosphate(2-) in the intracellular. D-glucose-6-phosphate:NADP+ 1-oxidoreductase (EC 1.1.1.49), encoded by Oscil6304_1002.
- alpha-D-glucose 6-phosphate(2-) ⇌ beta-D-glucose 6-phosphate(2-) in the intracellular. alpha-D-Glucose 6-phosphate ketol-isomerase (EC 5.1.3.15, 5.3.1.9), encoded by Oscil6304_0583.
- H(+) + D-glucono-1,5-lactone + NADPH ⇌ beta-D-glucose + NADP(+) in the intracellular. beta-D-Glucose:NADP+ 1-oxoreductase (EC 1.1.1.119, 1.1.1.47), encoded by Oscil6304_3251.
- H(+) + NADH(2-) + D-glucono-1,5-lactone ⇌ beta-D-glucose + NAD(+) in the intracellular. beta-D-Glucose:NAD+ 1-oxoreductase (EC 1.1.1.118, 1.1.1.47), encoded by Oscil6304_3251.
- beta-D-glucose + dioxygen ⇌ hydrogen peroxide + D-glucono-1,5-lactone in the intracellular. beta-D-Glucose:oxygen 1-oxidoreductase (EC 1.1.3.4, 1.1.3.5), encoded by Oscil6304_3251.
- D-xylulose 5-phosphate(2-) + D-erythrose 4-phosphate(2-) ⇌ D-glyceraldehyde 3-phosphate + beta-D-fructofuranose 6-phosphate(2-) in the intracellular. D-Fructose 6-phosphate:D-glyceraldehyde-3-phosphate glycolaldehyde transferase (EC 2.2.1.1), encoded by Oscil6304_3599.
- D-erythrose 4-phosphate(2-) + beta-D-fructofuranose 6-phosphate(2-) ⇌ sedoheptulose 7-phosphate(2-) + D-glyceraldehyde 3-phosphate in the intracellular. sedoheptulose-7-phosphate:D-glyceraldehyde-3-phosphate glyceronetransferase (EC 2.2.1.2), encoded by Oscil6304_1001 or Oscil6304_4501.
- H(+) + D-fructofuranose 1,6-bisphosphate(4-) + ADP ⇌ ATP + beta-D-fructofuranose 6-phosphate(2-) in the intracellular. ATP:D-fructose-6-phosphate 1-phosphotransferase (EC 2.7.1.11), encoded by Oscil6304_5495 or Oscil6304_5741 or Oscil6304_0578 or Oscil6304_1000.
- H2O + D-fructofuranose 1,6-bisphosphate(4-) ⇌ beta-D-fructofuranose 6-phosphate(2-) + phosphate in the intracellular. D-Fructose-1,6-bisphosphate 1-phosphohydrolase (EC 3.1.3.11), encoded by Oscil6304_0578 or Oscil6304_1000 or Oscil6304_5495 or Oscil6304_5741.
- beta-D-fructofuranose 6-phosphate(2-) ⇌ alpha-D-glucose 6-phosphate(2-) in the intracellular. alpha-D-Glucose 6-phosphate ketol-isomerase (EC 5.3.1.9), encoded by Oscil6304_0583.
- H(+) + AMP + D-fructofuranose 1,6-bisphosphate(4-) ⇌ ADP + beta-D-fructofuranose 6-phosphate(2-) in the intracellular. ADP:D-fructose-6-phosphate 1-phosphotransferase (EC 2.7.1.146), encoded by Oscil6304_0578 or Oscil6304_1000 or Oscil6304_5495 or Oscil6304_5741.